One subsystem of metacyc_16_0_correct_with_REVERSE (sthiele/pyasp), a genome-scale metabolic model of an organism or community that the file does not name: 5 reactions.
The model file names no subsystems; reactions are grouped by the subsystem or pathway that their identifiers have in BiGG, VMH, KEGG or MetaCyc, so a group may be only a fragment of its pathway.

- L-1,2-propanediol: C3H8O2 + NAD+: C21H26N7O14P2 ⇌ acetol: C3H6O2 + NADH: C21H27N7O14P2 + H+: H in the CCO-CYTOSOL. RXN-8632, no gene assigned.
- H+: H + methylglyoxal: C3H4O2 + NADPH: C21H26N7O17P3 ⇌ acetol: C3H6O2 + NADP+: C21H25N7O17P3 in the CCO-CYTOSOL. aldose reductase (methylglyoxal), no gene assigned.
- S-lactoyl-glutathione: C13H20N3O8S + H2O: H2O ⇌ H+: H + glutathione: C10H16N3O6S + (R)-lactate: C3H5O3 in the CCO-CYTOSOL. S-(2-Hydroxyacyl)glutathione hydrolase, no gene assigned.
- an electron-transfer-related quinone: + (R)-lactate: C3H5O3 → an electron-transfer-related quinol: + pyruvate: C3H3O3 in the CCO-CYTOSOL. D-lactate dehydrogenase, no gene assigned.
- S-lactoyl-glutathione: C13H20N3O8S ⇌ methylglyoxal: C3H4O2 + glutathione: C10H16N3O6S in the CCO-CYTOSOL. (R)-S-Lactoylglutathione methylglyoxal-lyase (isomerizing), no gene assigned.

Subsystem: superpathway of methylglyoxal degradation